Arginine and proline metabolism in Staphylococcus aureus M1374
Subsystem of AGORA2 Staphylococcus aureus M1374, a genome-scale metabolic model of Staphylococcus aureus M1374, version 2.01. It holds 24 reactions and 25 genes.

reaction | equation | compartment | EC | gene rule | PMID
5DOAN: 5-deoxyadenosine nuclosidase | 5-Deoxyadenosine + H2O => 5-deoxyribose + Adenine | cytosol | - | - | -
ACOTA: acetylornithine transaminase | N(2)-acetyl-L-ornithine + 2-Oxoglutarate <=> 2-acetamido-5-oxopentanoate + L-glutamate | cytosol | 2.6.1.11 | 1169275.3.130_7.peg | -
ORNTAC: ornithine transacetylase | N(2)-acetyl-L-ornithine + L-glutamate <=> N-acetyl-L-glutamate(2-) + Ornithine | cytosol | 2.3.1.35 | 1169275.3.1931_17.peg | -
ACGK: acetylglutamate kinase | N-acetyl-L-glutamate(2-) + ATP => N-acetyl-L-gamma-glutamyl phosphate(3-) + ADP | cytosol | 2.7.2.8 | 1169275.3.129_19_1.peg | -
ORNTA: ornithine transaminase | 2-Oxoglutarate + Ornithine => L-Glutamate 5-semialdehyde + L-glutamate | cytosol | 2.6.1.13 | WWO_RS04705 | -
ADMDC: Adenosylmethionine Decarboxylase | S-Adenosyl-L-methionine + H+ => S-Adenosylmethioninamine + CO2 | cytosol | 4.1.1.50 | - | -
ALPHNH: allophanate hydrolase | Allophanate + H2O + 3 H+ => 2 CO2 + 2 Ammonium | cytosol | 3.5.1.54 | (WWO_RS07390 or WWO_RS11560) and (WWO_RS07395 or WWO_RS11555) | -
AMID: amidase | 4-Guanidinobutanamide + H2O => 4-Guanidinobutanoate + Ammonium | cytosol | 3.5.1.4 | WWO_RS13960 | -
AMID2: amidase | H2O + 2-Phenylacetamide => Ammonium + phenylacetate | cytosol | 3.5.1.4 | WWO_RS13960 | -
AMID4: amidase | Acetamide + H2O => Acetate + Ammonium | cytosol | 3.5.1.4 | WWO_RS13960 | -
AMID5: amidase | Acrylamide + H2O => acrylate + Ammonium | cytosol | 3.5.1.4 | WWO_RS13960 | -
ARGDA: Arginine deiminase | L-arginine + H2O => L-citrulline + Ammonium | cytosol | 3.5.3.6 | WWO_RS16945 | -
ARGDC: arginine decarboxylase | L-arginine + H+ => agmatinium(2+) + CO2 | cytosol | 4.1.1.19 | WWO_RS06160 | -
AGMT: agmatinase | agmatinium(2+) + H2O => Putrescine + Urea | cytosol | 3.5.3.11 | - | -
UREA: urease | H2O + 2 H+ + Urea => CO2 + 2 Ammonium | cytosol | 3.5.1.5 | (WWO_RS15230 and WWO_RS15235 and WWO_RS15225) or (WWO_RS15255 and WWO_RS15240 and WWO_RS15250 and WWO_RS15245) | -
CBMKr: Carbamate kinase | ATP + CO2 + Ammonium <=> ADP + Carbamoyl phosphate + 2 H+ | cytosol | 2.7.2.2 | WWO_RS09380 or WWO_RS16930 | -
EHGLAT: L-Erythro-4-Hydroxyglutamate:2-Oxoglutarate Aminotransferase | 2-Oxoglutarate + erythro-4-hydroxy-L-glutamate(1-) => 4-hydroxy-2-oxoglutarate(2-) + L-glutamate | cytosol | 2.6.1.1 | WWO_RS13600 | -
MTAN: methylthioadenosine nucleosidase | 5-Methylthioadenosine + H2O => 5-Methylthio-D-ribose + Adenine | cytosol | 3.2.2.16 | WWO_RS11505 and WWO_RS11505 | -
NOS1: Nitric Oxide Synthase (Intermediate Forming) | L-arginine + H+ + NADPH + O2 => H2O + NADP+ + N-(omega)-Hydroxyarginine | cytosol | 1.14.13.39 | WWO_RS13490 | -
NWHARGOX: N-(omega)-Hydroxyarginine,NADPH:oxygen oxidoreductase (nitric-oxide-forming) | NADPH + 2 N-(omega)-Hydroxyarginine + 2 O2 => 2 L-citrulline + 2 H2O + H+ + NADP+ + 2 Nitric oxide | cytosol | 1.14.13.165 | WWO_RS13490 | -
P5CRyr: L-ProlineNADP+ 5-oxidoreductase | NADP+ + L-proline <=> 1-Pyrroline-5-carboxylate + 2 H+ + NADPH | cytosol | 1.5.1.2 | WWO_RS11040 | -
PRO1x: L-ProlineNAD+ 5-Oxidoreductase | NAD+ + L-proline => 1-Pyrroline-5-carboxylate + 2 H+ + NADH | cytosol | 1.5.1.2, 1.5.99.8 | WWO_RS11040 | -
PROD2: Proline Dehydrogenase | FAD + L-proline => 1-Pyrroline-5-carboxylate + FADH2 + H+ | cytosol | 1.5.-.-, 1.5.99.8 | WWO_RS12310 | -
PROD3: Proline dehydrogenase (trans-4-Hydroxy-L-proline) | trans-4-hydroxy-L-proline + FAD <=> L-1-Pyrroline-3-hydroxy-5-carboxylate + FADH2 + H+ | cytosol | 1.5.99.8 | WWO_RS12310 | -